ecModel_batch (SysBioChalmers/EnzymeConstrained_humanModels): Arachidonic acid metabolism (part 3 of 3)
Organism: Homo sapiens
477 reactions and 57 genes.

291. (reversible) (No1) (HMR_0993_REVNo1)
   2.2694e-06 prot_Q16678 [extracellular] + pmet_HMR_0993_REV [cytosol] → 11h-14,15-EETA [cytosol]
   Genes: CYP1B1

292. (arm) (arm_HMR_0993)
   11h-14,15-EETA → pmet_HMR_0993  (cytosol)
   Genes: CYP1B1 or CYP1A1 or CYP2U1 or CYP2S1

293. (No1) (HMR_0993No1)
   2.2694e-06 prot_Q16678 [extracellular] + pmet_HMR_0993 [cytosol] → 15(S)-HPETE [cytosol]
   Genes: CYP1B1

294. (No2) (HMR_0993No2)
   2.2694e-06 prot_P04798 [extracellular] + pmet_HMR_0993 [cytosol] → 15(S)-HPETE [cytosol]
   Genes: CYP1A1

295. (No3) (HMR_0993No3)
   2.2694e-06 prot_Q7Z449 [extracellular] + pmet_HMR_0993 [cytosol] → 15(S)-HPETE [cytosol]
   Genes: CYP2U1

296. (No4) (HMR_0993No4)
   2.2694e-06 prot_Q96SQ9 [extracellular] + pmet_HMR_0993 [cytosol] → 15(S)-HPETE [cytosol]
   Genes: CYP2S1

297. (reversible) (arm) (arm_HMR_0994_REV)
   11h-14,15-EETA + H2O → pmet_HMR_0994_REV  (cytosol)
   Genes: CYP1B1 or CYP1A1 or CYP2U1 or CYP2S1

298. (reversible) (No1) (HMR_0994_REVNo1)
   2.2694e-06 prot_Q16678 [extracellular] + pmet_HMR_0994_REV [cytosol] → 11,14,15-THETA [cytosol]
   Genes: CYP1B1

299. (arm) (arm_HMR_0994)
   11,14,15-THETA → pmet_HMR_0994  (cytosol)
   Genes: CYP1B1 or CYP1A1 or CYP2U1 or CYP2S1

300. (No1) (HMR_0994No1)
   2.2694e-06 prot_Q16678 [extracellular] + pmet_HMR_0994 [cytosol] → 11h-14,15-EETA [cytosol] + H2O [cytosol]
   Genes: CYP1B1

301. (No2) (HMR_0994No2)
   2.2694e-06 prot_P04798 [extracellular] + pmet_HMR_0994 [cytosol] → 11h-14,15-EETA [cytosol] + H2O [cytosol]
   Genes: CYP1A1

302. (No3) (HMR_0994No3)
   2.2694e-06 prot_Q7Z449 [extracellular] + pmet_HMR_0994 [cytosol] → 11h-14,15-EETA [cytosol] + H2O [cytosol]
   Genes: CYP2U1

303. (No4) (HMR_0994No4)
   2.2694e-06 prot_Q96SQ9 [extracellular] + pmet_HMR_0994 [cytosol] → 11h-14,15-EETA [cytosol] + H2O [cytosol]
   Genes: CYP2S1

304. (reversible) (No2) (HMR_0994_REVNo2)
   2.2694e-06 prot_P04798 [extracellular] + pmet_HMR_0994_REV [cytosol] → 11,14,15-THETA [cytosol]
   Genes: CYP1A1

305. (reversible) (No3) (HMR_0994_REVNo3)
   2.2694e-06 prot_Q7Z449 [extracellular] + pmet_HMR_0994_REV [cytosol] → 11,14,15-THETA [cytosol]
   Genes: CYP2U1

306. (reversible) (No4) (HMR_0994_REVNo4)
   2.2694e-06 prot_Q96SQ9 [extracellular] + pmet_HMR_0994_REV [cytosol] → 11,14,15-THETA [cytosol]
   Genes: CYP2S1

307. (reversible) (No2) (HMR_0993_REVNo2)
   2.2694e-06 prot_P04798 [extracellular] + pmet_HMR_0993_REV [cytosol] → 11h-14,15-EETA [cytosol]
   Genes: CYP1A1

308. (reversible) (No3) (HMR_0993_REVNo3)
   2.2694e-06 prot_Q7Z449 [extracellular] + pmet_HMR_0993_REV [cytosol] → 11h-14,15-EETA [cytosol]
   Genes: CYP2U1

309. (reversible) (No4) (HMR_0993_REVNo4)
   2.2694e-06 prot_Q96SQ9 [extracellular] + pmet_HMR_0993_REV [cytosol] → 11h-14,15-EETA [cytosol]
   Genes: CYP2S1

310. (reversible) (No2) (HMR_0991_REVNo2)
   2.2694e-06 prot_P04798 [extracellular] + pmet_HMR_0991_REV [cytosol] → 15(S)-HPETE [cytosol]
   Genes: CYP1A1

311. (reversible) (No3) (HMR_0991_REVNo3)
   2.2694e-06 prot_Q7Z449 [extracellular] + pmet_HMR_0991_REV [cytosol] → 15(S)-HPETE [cytosol]
   Genes: CYP2U1

312. (reversible) (No4) (HMR_0991_REVNo4)
   2.2694e-06 prot_Q96SQ9 [extracellular] + pmet_HMR_0991_REV [cytosol] → 15(S)-HPETE [cytosol]
   Genes: CYP2S1

313. (reversible) (arm) (arm_HMR_0992_REV)
   15H-11,12-EETA + H2O → pmet_HMR_0992_REV  (cytosol)
   Genes: CYP1B1 or CYP1A1 or CYP2U1 or CYP2S1

314. (reversible) (No1) (HMR_0992_REVNo1)
   2.2694e-06 prot_Q16678 [extracellular] + pmet_HMR_0992_REV [cytosol] → 11,12,15-THETA [cytosol]
   Genes: CYP1B1

315. (arm) (arm_HMR_0992)
   11,12,15-THETA → pmet_HMR_0992  (cytosol)
   Genes: CYP1B1 or CYP1A1 or CYP2U1 or CYP2S1

316. (No1) (HMR_0992No1)
   2.2694e-06 prot_Q16678 [extracellular] + pmet_HMR_0992 [cytosol] → 15H-11,12-EETA [cytosol] + H2O [cytosol]
   Genes: CYP1B1

317. (No2) (HMR_0992No2)
   2.2694e-06 prot_P04798 [extracellular] + pmet_HMR_0992 [cytosol] → 15H-11,12-EETA [cytosol] + H2O [cytosol]
   Genes: CYP1A1

318. (No3) (HMR_0992No3)
   2.2694e-06 prot_Q7Z449 [extracellular] + pmet_HMR_0992 [cytosol] → 15H-11,12-EETA [cytosol] + H2O [cytosol]
   Genes: CYP2U1

319. (No4) (HMR_0992No4)
   2.2694e-06 prot_Q96SQ9 [extracellular] + pmet_HMR_0992 [cytosol] → 15H-11,12-EETA [cytosol] + H2O [cytosol]
   Genes: CYP2S1

320. (reversible) (No2) (HMR_0992_REVNo2)
   2.2694e-06 prot_P04798 [extracellular] + pmet_HMR_0992_REV [cytosol] → 11,12,15-THETA [cytosol]
   Genes: CYP1A1

321. (reversible) (No3) (HMR_0992_REVNo3)
   2.2694e-06 prot_Q7Z449 [extracellular] + pmet_HMR_0992_REV [cytosol] → 11,12,15-THETA [cytosol]
   Genes: CYP2U1

322. (reversible) (No4) (HMR_0992_REVNo4)
   2.2694e-06 prot_Q96SQ9 [extracellular] + pmet_HMR_0992_REV [cytosol] → 11,12,15-THETA [cytosol]
   Genes: CYP2S1

323. (No2) (HMR_0991No2)
   2.2694e-06 prot_P04798 [extracellular] + pmet_HMR_0991 [cytosol] → 15H-11,12-EETA [cytosol]
   Genes: CYP1A1

324. (No3) (HMR_0991No3)
   2.2694e-06 prot_Q7Z449 [extracellular] + pmet_HMR_0991 [cytosol] → 15H-11,12-EETA [cytosol]
   Genes: CYP2U1

325. (No4) (HMR_0991No4)
   2.2694e-06 prot_Q96SQ9 [extracellular] + pmet_HMR_0991 [cytosol] → 15H-11,12-EETA [cytosol]
   Genes: CYP2S1

326. (No1) (HMR_1002No1)
   (5S,6S)-epoxy-(15R)-hydroxy-ETE [cytosol] + H2O [cytosol] + 0.00020745 prot_P07099 [extracellular] → 15-epi-lipoxin A4 [cytosol]
   Genes: EPHX1

327. (reversible) (No1) (HMR_1002_REVNo1)
   15-epi-lipoxin A4 [cytosol] + 0.00020745 prot_P07099 [extracellular] → (5S,6S)-epoxy-(15R)-hydroxy-ETE [cytosol] + H2O [cytosol]
   Genes: EPHX1

328. (No1) (HMR_1006No1)
   (5S,6S)-epoxy-(15R)-hydroxy-ETE [cytosol] + H2O [cytosol] + 0.00020745 prot_P07099 [extracellular] → 15-epi-lipoxin B4 [cytosol]
   Genes: EPHX1

329. (reversible) (No1) (HMR_1006_REVNo1)
   15-epi-lipoxin B4 [cytosol] + 0.00020745 prot_P07099 [extracellular] → (5S,6S)-epoxy-(15R)-hydroxy-ETE [cytosol] + H2O [cytosol]
   Genes: EPHX1

330. (No1) (HMR_1003No1)
   (5S,6S)-epoxy-(15R)-hydroxy-ETE [peroxisome] + H2O [peroxisome] + 0.00020745 prot_P07099 [extracellular] → 15-epi-lipoxin A4 [peroxisome]
   Genes: EPHX1

331. (reversible) (No1) (HMR_1003_REVNo1)
   15-epi-lipoxin A4 [peroxisome] + 0.00020745 prot_P07099 [extracellular] → (5S,6S)-epoxy-(15R)-hydroxy-ETE [peroxisome] + H2O [peroxisome]
   Genes: EPHX1

332. (No1) (HMR_1007No1)
   (5S,6S)-epoxy-(15R)-hydroxy-ETE [peroxisome] + H2O [peroxisome] + 0.00020745 prot_P07099 [extracellular] → 15-epi-lipoxin B4 [peroxisome]
   Genes: EPHX1

333. (reversible) (No1) (HMR_1007_REVNo1)
   15-epi-lipoxin B4 [peroxisome] + 0.00020745 prot_P07099 [extracellular] → (5S,6S)-epoxy-(15R)-hydroxy-ETE [peroxisome] + H2O [peroxisome]
   Genes: EPHX1

334. (No1) (HMR_1004No1)
   (5S,6S)-epoxy-(15R)-hydroxy-ETE [endoplasmic reticulum] + H2O [endoplasmic reticulum] + 0.00020745 prot_P07099 [extracellular] → 15-epi-lipoxin A4 [endoplasmic reticulum]
   Genes: EPHX1

335. (reversible) (No1) (HMR_1004_REVNo1)
   15-epi-lipoxin A4 [endoplasmic reticulum] + 0.00020745 prot_P07099 [extracellular] → (5S,6S)-epoxy-(15R)-hydroxy-ETE [endoplasmic reticulum] + H2O [endoplasmic reticulum]
   Genes: EPHX1

336. (No1) (HMR_1008No1)
   (5S,6S)-epoxy-(15R)-hydroxy-ETE [endoplasmic reticulum] + H2O [endoplasmic reticulum] + 0.00020745 prot_P07099 [extracellular] → 15-epi-lipoxin B4 [endoplasmic reticulum]
   Genes: EPHX1

337. (reversible) (No1) (HMR_1008_REVNo1)
   15-epi-lipoxin B4 [endoplasmic reticulum] + 0.00020745 prot_P07099 [extracellular] → (5S,6S)-epoxy-(15R)-hydroxy-ETE [endoplasmic reticulum] + H2O [endoplasmic reticulum]
   Genes: EPHX1

338. (No1) (HMR_1020No1)
   5,6-epoxytetraene [cytosol] + H2O [cytosol] + 0.00020745 prot_P07099 [extracellular] → lipoxin B4 [cytosol]
   Genes: EPHX1

339. (reversible) (No1) (HMR_1020_REVNo1)
   lipoxin B4 [cytosol] + 0.00020745 prot_P07099 [extracellular] → 5,6-epoxytetraene [cytosol] + H2O [cytosol]
   Genes: EPHX1

340. (No1) (HMR_1025No1)
   5,6-epoxytetraene [cytosol] + H2O [cytosol] + 0.00020745 prot_P07099 [extracellular] → lipoxin A4 [cytosol]
   Genes: EPHX1

341. (reversible) (No1) (HMR_1025_REVNo1)
   lipoxin A4 [cytosol] + 0.00020745 prot_P07099 [extracellular] → 5,6-epoxytetraene [cytosol] + H2O [cytosol]
   Genes: EPHX1

342. (No1) (HMR_1021No1)
   5,6-epoxytetraene [nucleus] + H2O [nucleus] + 0.00020745 prot_P07099 [extracellular] → lipoxin B4 [nucleus]
   Genes: EPHX1

343. (reversible) (No1) (HMR_1021_REVNo1)
   lipoxin B4 [nucleus] + 0.00020745 prot_P07099 [extracellular] → 5,6-epoxytetraene [nucleus] + H2O [nucleus]
   Genes: EPHX1

344. (No1) (HMR_1026No1)
   5,6-epoxytetraene [nucleus] + H2O [nucleus] + 0.00020745 prot_P07099 [extracellular] → lipoxin A4 [nucleus]
   Genes: EPHX1

345. (reversible) (No1) (HMR_1026_REVNo1)
   lipoxin A4 [nucleus] + 0.00020745 prot_P07099 [extracellular] → 5,6-epoxytetraene [nucleus] + H2O [nucleus]
   Genes: EPHX1

346. (No1) (HMR_1022No1)
   5,6-epoxytetraene [endoplasmic reticulum] + H2O [endoplasmic reticulum] + 0.00020745 prot_P07099 [extracellular] → lipoxin B4 [endoplasmic reticulum]
   Genes: EPHX1

347. (reversible) (No1) (HMR_1022_REVNo1)
   lipoxin B4 [endoplasmic reticulum] + 0.00020745 prot_P07099 [extracellular] → 5,6-epoxytetraene [endoplasmic reticulum] + H2O [endoplasmic reticulum]
   Genes: EPHX1

348. (No1) (HMR_1027No1)
   5,6-epoxytetraene [endoplasmic reticulum] + H2O [endoplasmic reticulum] + 0.00020745 prot_P07099 [extracellular] → lipoxin A4 [endoplasmic reticulum]
   Genes: EPHX1

349. (reversible) (No1) (HMR_1027_REVNo1)
   lipoxin A4 [endoplasmic reticulum] + 0.00020745 prot_P07099 [extracellular] → 5,6-epoxytetraene [endoplasmic reticulum] + H2O [endoplasmic reticulum]
   Genes: EPHX1

350. (No1) (HMR_1023No1)
   5,6-epoxytetraene [peroxisome] + H2O [peroxisome] + 0.00020745 prot_P07099 [extracellular] → lipoxin B4 [peroxisome]
   Genes: EPHX1

351. (reversible) (No1) (HMR_1023_REVNo1)
   lipoxin B4 [peroxisome] + 0.00020745 prot_P07099 [extracellular] → 5,6-epoxytetraene [peroxisome] + H2O [peroxisome]
   Genes: EPHX1

352. (No1) (HMR_1028No1)
   5,6-epoxytetraene [peroxisome] + H2O [peroxisome] + 0.00020745 prot_P07099 [extracellular] → lipoxin A4 [peroxisome]
   Genes: EPHX1

353. (reversible) (No1) (HMR_1028_REVNo1)
   lipoxin A4 [peroxisome] + 0.00020745 prot_P07099 [extracellular] → 5,6-epoxytetraene [peroxisome] + H2O [peroxisome]
   Genes: EPHX1

354. (arm) (arm_HMR_1043)
   12(S)-HPETE → pmet_HMR_1043  (cytosol)
   Genes: GPX7 or PRDX6 or GPX8 or GPX4 or GPX1

355. (No1) (HMR_1043No1)
   4.1459e-07 prot_Q96SL4 [extracellular] + pmet_HMR_1043 [cytosol] → hepoxilin A3 [cytosol]
   Genes: GPX7

356. (arm) (arm_HMR_1050)
   GSH + hepoxilin A3 → pmet_HMR_1050  (cytosol)
   Genes: MGST1 or GSTP1 or MGST2 or GSTT2 or GSTZ1 or GSTT2B or GSTM1 or GSTM3 or MGST3 or PTGES or GSTO1 or GSTM4 or GSTA4 or GSTK1 or GSTM2 or GSTA1

357. (No1) (HMR_1050No1)
   2.0276e-07 prot_P10620 [extracellular] + pmet_HMR_1050 [cytosol] → hepoxilin A3-c [cytosol]
   Genes: MGST1

358. (reversible) (arm) (arm_HMR_1050_REV)
   hepoxilin A3-c → pmet_HMR_1050_REV  (cytosol)
   Genes: MGST1 or GSTP1 or MGST2 or GSTT2 or GSTZ1 or GSTT2B or GSTM1 or GSTM3 or MGST3 or PTGES or GSTO1 or GSTM4 or GSTA4 or GSTK1 or GSTM2 or GSTA1

359. (reversible) (No1) (HMR_1050_REVNo1)
   2.8935e-08 prot_P10620 [extracellular] + pmet_HMR_1050_REV [cytosol] → GSH [cytosol] + hepoxilin A3 [cytosol]
   Genes: MGST1

360. (No1) (HMR_1055No1)
   H2O [cytosol] + hepoxilin A3 [cytosol] + 0.00020745 prot_P07099 [extracellular] → trioxilin A3 [cytosol]
   Genes: EPHX1

361. (reversible) (No1) (HMR_1055_REVNo1)
   trioxilin A3 [cytosol] + 0.00020745 prot_P07099 [extracellular] → H2O [cytosol] + hepoxilin A3 [cytosol]
   Genes: EPHX1

362. (reversible) (arm) (arm_HMR_1043_REV)
   hepoxilin A3 → pmet_HMR_1043_REV  (cytosol)
   Genes: GPX7 or PRDX6 or GPX8 or GPX4 or GPX1

363. (reversible) (No1) (HMR_1043_REVNo1)
   4.1459e-07 prot_Q96SL4 [extracellular] + pmet_HMR_1043_REV [cytosol] → 12(S)-HPETE [cytosol]
   Genes: GPX7

364. (reversible) (No2) (HMR_1043_REVNo2)
   1.3275e-08 prot_P30041 [extracellular] + pmet_HMR_1043_REV [cytosol] → 12(S)-HPETE [cytosol]
   Genes: PRDX6

365. (reversible) (No3) (HMR_1043_REVNo3)
   4.1459e-07 prot_Q8TED1 [extracellular] + pmet_HMR_1043_REV [cytosol] → 12(S)-HPETE [cytosol]
   Genes: GPX8

366. (reversible) (No4) (HMR_1043_REVNo4)
   3.0525e-06 prot_P36969 [extracellular] + pmet_HMR_1043_REV [cytosol] → 12(S)-HPETE [cytosol]
   Genes: GPX4

367. (reversible) (No5) (HMR_1043_REVNo5)
   4.1459e-07 prot_P07203 [extracellular] + pmet_HMR_1043_REV [cytosol] → 12(S)-HPETE [cytosol]
   Genes: GPX1

368. (reversible) (No2) (HMR_1050_REVNo2)
   2.8935e-08 prot_P09211 [extracellular] + pmet_HMR_1050_REV [cytosol] → GSH [cytosol] + hepoxilin A3 [cytosol]
   Genes: GSTP1

369. (reversible) (No3) (HMR_1050_REVNo3)
   2.8935e-08 prot_Q99735 [extracellular] + pmet_HMR_1050_REV [cytosol] → GSH [cytosol] + hepoxilin A3 [cytosol]
   Genes: MGST2

370. (reversible) (No4) (HMR_1050_REVNo4)
   2.8935e-08 prot_O43708 [extracellular] + pmet_HMR_1050_REV [cytosol] → GSH [cytosol] + hepoxilin A3 [cytosol]
   Genes: GSTZ1

371. (reversible) (No5) (HMR_1050_REVNo5)
   2.8935e-08 prot_P0CG30 [extracellular] + pmet_HMR_1050_REV [cytosol] → GSH [cytosol] + hepoxilin A3 [cytosol]
   Genes: GSTT2B

372. (reversible) (No6) (HMR_1050_REVNo6)
   2.8935e-08 prot_P09488 [extracellular] + pmet_HMR_1050_REV [cytosol] → GSH [cytosol] + hepoxilin A3 [cytosol]
   Genes: GSTM1

373. (reversible) (No7) (HMR_1050_REVNo7)
   2.8935e-08 prot_P21266 [extracellular] + pmet_HMR_1050_REV [cytosol] → GSH [cytosol] + hepoxilin A3 [cytosol]
   Genes: GSTM3

374. (reversible) (No8) (HMR_1050_REVNo8)
   2.8935e-08 prot_O14880 [extracellular] + pmet_HMR_1050_REV [cytosol] → GSH [cytosol] + hepoxilin A3 [cytosol]
   Genes: MGST3

375. (reversible) (No9) (HMR_1050_REVNo9)
   3.7037e-06 prot_O14684 [extracellular] + pmet_HMR_1050_REV [cytosol] → GSH [cytosol] + hepoxilin A3 [cytosol]
   Genes: PTGES

376. (reversible) (No10) (HMR_1050_REVNo10)
   2.8935e-08 prot_P78417 [extracellular] + pmet_HMR_1050_REV [cytosol] → GSH [cytosol] + hepoxilin A3 [cytosol]
   Genes: GSTO1

377. (reversible) (No11) (HMR_1050_REVNo11)
   2.8935e-08 prot_Q03013 [extracellular] + pmet_HMR_1050_REV [cytosol] → GSH [cytosol] + hepoxilin A3 [cytosol]
   Genes: GSTM4

378. (reversible) (No12) (HMR_1050_REVNo12)
   2.8935e-08 prot_O15217 [extracellular] + pmet_HMR_1050_REV [cytosol] → GSH [cytosol] + hepoxilin A3 [cytosol]
   Genes: GSTA4

379. (reversible) (No13) (HMR_1050_REVNo13)
   2.8935e-08 prot_Q9Y2Q3 [extracellular] + pmet_HMR_1050_REV [cytosol] → GSH [cytosol] + hepoxilin A3 [cytosol]
   Genes: GSTK1

380. (reversible) (No14) (HMR_1050_REVNo14)
   2.8935e-08 prot_P28161 [extracellular] + pmet_HMR_1050_REV [cytosol] → GSH [cytosol] + hepoxilin A3 [cytosol]
   Genes: GSTM2

381. (reversible) (No15) (HMR_1050_REVNo15)
   2.8935e-08 prot_P08263 [extracellular] + pmet_HMR_1050_REV [cytosol] → GSH [cytosol] + hepoxilin A3 [cytosol]
   Genes: GSTA1

382. (No2) (HMR_1050No2)
   2.0276e-07 prot_P09211 [extracellular] + pmet_HMR_1050 [cytosol] → hepoxilin A3-c [cytosol]
   Genes: GSTP1

383. (No3) (HMR_1050No3)
   2.0276e-07 prot_Q99735 [extracellular] + pmet_HMR_1050 [cytosol] → hepoxilin A3-c [cytosol]
   Genes: MGST2

384. (No4) (HMR_1050No4)
   2.0276e-07 prot_O43708 [extracellular] + pmet_HMR_1050 [cytosol] → hepoxilin A3-c [cytosol]
   Genes: GSTZ1

385. (No5) (HMR_1050No5)
   2.0276e-07 prot_P0CG30 [extracellular] + pmet_HMR_1050 [cytosol] → hepoxilin A3-c [cytosol]
   Genes: GSTT2B

386. (No6) (HMR_1050No6)
   2.0276e-07 prot_P09488 [extracellular] + pmet_HMR_1050 [cytosol] → hepoxilin A3-c [cytosol]
   Genes: GSTM1

387. (No7) (HMR_1050No7)
   2.0276e-07 prot_P21266 [extracellular] + pmet_HMR_1050 [cytosol] → hepoxilin A3-c [cytosol]
   Genes: GSTM3

388. (No8) (HMR_1050No8)
   2.0276e-07 prot_O14880 [extracellular] + pmet_HMR_1050 [cytosol] → hepoxilin A3-c [cytosol]
   Genes: MGST3

389. (No9) (HMR_1050No9)
   3.7037e-06 prot_O14684 [extracellular] + pmet_HMR_1050 [cytosol] → hepoxilin A3-c [cytosol]
   Genes: PTGES

390. (No10) (HMR_1050No10)
   2.0276e-07 prot_P78417 [extracellular] + pmet_HMR_1050 [cytosol] → hepoxilin A3-c [cytosol]
   Genes: GSTO1

391. (No11) (HMR_1050No11)
   2.0276e-07 prot_Q03013 [extracellular] + pmet_HMR_1050 [cytosol] → hepoxilin A3-c [cytosol]
   Genes: GSTM4

392. (No12) (HMR_1050No12)
   2.0276e-07 prot_O15217 [extracellular] + pmet_HMR_1050 [cytosol] → hepoxilin A3-c [cytosol]
   Genes: GSTA4

393. (No13) (HMR_1050No13)
   2.0276e-07 prot_Q9Y2Q3 [extracellular] + pmet_HMR_1050 [cytosol] → hepoxilin A3-c [cytosol]
   Genes: GSTK1

394. (No14) (HMR_1050No14)
   2.0276e-07 prot_P28161 [extracellular] + pmet_HMR_1050 [cytosol] → hepoxilin A3-c [cytosol]
   Genes: GSTM2

395. (No15) (HMR_1050No15)
   2.0276e-07 prot_P08263 [extracellular] + pmet_HMR_1050 [cytosol] → hepoxilin A3-c [cytosol]
   Genes: GSTA1

396. (No2) (HMR_1043No2)
   1.3275e-08 prot_P30041 [extracellular] + pmet_HMR_1043 [cytosol] → hepoxilin A3 [cytosol]
   Genes: PRDX6

397. (No3) (HMR_1043No3)
   4.1459e-07 prot_Q8TED1 [extracellular] + pmet_HMR_1043 [cytosol] → hepoxilin A3 [cytosol]
   Genes: GPX8

398. (No4) (HMR_1043No4)
   3.0525e-06 prot_P36969 [extracellular] + pmet_HMR_1043 [cytosol] → hepoxilin A3 [cytosol]
   Genes: GPX4

399. (No5) (HMR_1043No5)
   4.1459e-07 prot_P07203 [extracellular] + pmet_HMR_1043 [cytosol] → hepoxilin A3 [cytosol]
   Genes: GPX1

400. (arm) (arm_HMR_1045)
   12(S)-HPETE → pmet_HMR_1045  (extracellular)
   Genes: GPX7 or PRDX6 or GPX8 or GPX4 or GPX1

401. (No1) (HMR_1045No1)
   4.1459e-07 prot_Q96SL4 + pmet_HMR_1045 → hepoxilin A3  (extracellular)
   Genes: GPX7

402. (reversible) (arm) (arm_HMR_1045_REV)
   hepoxilin A3 → pmet_HMR_1045_REV  (extracellular)
   Genes: GPX7 or PRDX6 or GPX8 or GPX4 or GPX1

403. (reversible) (No1) (HMR_1045_REVNo1)
   4.1459e-07 prot_Q96SL4 + pmet_HMR_1045_REV → 12(S)-HPETE  (extracellular)
   Genes: GPX7

404. (reversible) (No2) (HMR_1045_REVNo2)
   1.3275e-08 prot_P30041 + pmet_HMR_1045_REV → 12(S)-HPETE  (extracellular)
   Genes: PRDX6

405. (reversible) (No3) (HMR_1045_REVNo3)
   4.1459e-07 prot_Q8TED1 + pmet_HMR_1045_REV → 12(S)-HPETE  (extracellular)
   Genes: GPX8

406. (reversible) (No4) (HMR_1045_REVNo4)
   3.0525e-06 prot_P36969 + pmet_HMR_1045_REV → 12(S)-HPETE  (extracellular)
   Genes: GPX4

407. (reversible) (No5) (HMR_1045_REVNo5)
   4.1459e-07 prot_P07203 + pmet_HMR_1045_REV → 12(S)-HPETE  (extracellular)
   Genes: GPX1

408. (No2) (HMR_1045No2)
   1.3275e-08 prot_P30041 + pmet_HMR_1045 → hepoxilin A3  (extracellular)
   Genes: PRDX6

409. (No3) (HMR_1045No3)
   4.1459e-07 prot_Q8TED1 + pmet_HMR_1045 → hepoxilin A3  (extracellular)
   Genes: GPX8

410. (No4) (HMR_1045No4)
   3.0525e-06 prot_P36969 + pmet_HMR_1045 → hepoxilin A3  (extracellular)
   Genes: GPX4

411. (No5) (HMR_1045No5)
   4.1459e-07 prot_P07203 + pmet_HMR_1045 → hepoxilin A3  (extracellular)
   Genes: GPX1

412. (arm) (arm_HMR_1048)
   12(S)-HPETE → pmet_HMR_1048  (peroxisome)
   Genes: GPX7 or PRDX6 or GPX8 or GPX4 or GPX1

413. (No1) (HMR_1048No1)
   4.1459e-07 prot_Q96SL4 [extracellular] + pmet_HMR_1048 [peroxisome] → hepoxilin A3 [peroxisome]
   Genes: GPX7

414. (arm) (arm_HMR_1054)
   GSH + hepoxilin A3 → pmet_HMR_1054  (peroxisome)
   Genes: MGST1 or GSTP1 or MGST2 or GSTT2 or GSTZ1 or GSTT2B or GSTM1 or GSTM3 or MGST3 or PTGES or GSTO1 or GSTM4 or GSTA4 or GSTK1 or GSTM2 or GSTA1

415. (No1) (HMR_1054No1)
   2.0276e-07 prot_P10620 [extracellular] + pmet_HMR_1054 [peroxisome] → hepoxilin A3-c [peroxisome]
   Genes: MGST1

416. (reversible) (arm) (arm_HMR_1054_REV)
   hepoxilin A3-c → pmet_HMR_1054_REV  (peroxisome)
   Genes: MGST1 or GSTP1 or MGST2 or GSTT2 or GSTZ1 or GSTT2B or GSTM1 or GSTM3 or MGST3 or PTGES or GSTO1 or GSTM4 or GSTA4 or GSTK1 or GSTM2 or GSTA1

417. (reversible) (No1) (HMR_1054_REVNo1)
   2.8935e-08 prot_P10620 [extracellular] + pmet_HMR_1054_REV [peroxisome] → GSH [peroxisome] + hepoxilin A3 [peroxisome]
   Genes: MGST1

418. (No1) (HMR_1058No1)
   H2O [peroxisome] + hepoxilin A3 [peroxisome] + 0.00020745 prot_P07099 [extracellular] → trioxilin A3 [peroxisome]
   Genes: EPHX1

419. (reversible) (No1) (HMR_1058_REVNo1)
   trioxilin A3 [peroxisome] + 0.00020745 prot_P07099 [extracellular] → H2O [peroxisome] + hepoxilin A3 [peroxisome]
   Genes: EPHX1

420. (reversible) (arm) (arm_HMR_1048_REV)
   hepoxilin A3 → pmet_HMR_1048_REV  (peroxisome)
   Genes: GPX7 or PRDX6 or GPX8 or GPX4 or GPX1

421. (reversible) (No1) (HMR_1048_REVNo1)
   4.1459e-07 prot_Q96SL4 [extracellular] + pmet_HMR_1048_REV [peroxisome] → 12(S)-HPETE [peroxisome]
   Genes: GPX7

422. (reversible) (No2) (HMR_1048_REVNo2)
   1.3275e-08 prot_P30041 [extracellular] + pmet_HMR_1048_REV [peroxisome] → 12(S)-HPETE [peroxisome]
   Genes: PRDX6

423. (reversible) (No3) (HMR_1048_REVNo3)
   4.1459e-07 prot_Q8TED1 [extracellular] + pmet_HMR_1048_REV [peroxisome] → 12(S)-HPETE [peroxisome]
   Genes: GPX8

424. (reversible) (No4) (HMR_1048_REVNo4)
   3.0525e-06 prot_P36969 [extracellular] + pmet_HMR_1048_REV [peroxisome] → 12(S)-HPETE [peroxisome]
   Genes: GPX4

425. (reversible) (No5) (HMR_1048_REVNo5)
   4.1459e-07 prot_P07203 [extracellular] + pmet_HMR_1048_REV [peroxisome] → 12(S)-HPETE [peroxisome]
   Genes: GPX1

426. (reversible) (No2) (HMR_1054_REVNo2)
   2.8935e-08 prot_P09211 [extracellular] + pmet_HMR_1054_REV [peroxisome] → GSH [peroxisome] + hepoxilin A3 [peroxisome]
   Genes: GSTP1

427. (reversible) (No3) (HMR_1054_REVNo3)
   2.8935e-08 prot_Q99735 [extracellular] + pmet_HMR_1054_REV [peroxisome] → GSH [peroxisome] + hepoxilin A3 [peroxisome]
   Genes: MGST2

428. (reversible) (No4) (HMR_1054_REVNo4)
   2.8935e-08 prot_O43708 [extracellular] + pmet_HMR_1054_REV [peroxisome] → GSH [peroxisome] + hepoxilin A3 [peroxisome]
   Genes: GSTZ1

429. (reversible) (No5) (HMR_1054_REVNo5)
   2.8935e-08 prot_P0CG30 [extracellular] + pmet_HMR_1054_REV [peroxisome] → GSH [peroxisome] + hepoxilin A3 [peroxisome]
   Genes: GSTT2B

430. (reversible) (No6) (HMR_1054_REVNo6)
   2.8935e-08 prot_P09488 [extracellular] + pmet_HMR_1054_REV [peroxisome] → GSH [peroxisome] + hepoxilin A3 [peroxisome]
   Genes: GSTM1

431. (reversible) (No7) (HMR_1054_REVNo7)
   2.8935e-08 prot_P21266 [extracellular] + pmet_HMR_1054_REV [peroxisome] → GSH [peroxisome] + hepoxilin A3 [peroxisome]
   Genes: GSTM3

432. (reversible) (No8) (HMR_1054_REVNo8)
   2.8935e-08 prot_O14880 [extracellular] + pmet_HMR_1054_REV [peroxisome] → GSH [peroxisome] + hepoxilin A3 [peroxisome]
   Genes: MGST3

433. (reversible) (No9) (HMR_1054_REVNo9)
   3.7037e-06 prot_O14684 [extracellular] + pmet_HMR_1054_REV [peroxisome] → GSH [peroxisome] + hepoxilin A3 [peroxisome]
   Genes: PTGES

434. (reversible) (No10) (HMR_1054_REVNo10)
   2.8935e-08 prot_P78417 [extracellular] + pmet_HMR_1054_REV [peroxisome] → GSH [peroxisome] + hepoxilin A3 [peroxisome]
   Genes: GSTO1

435. (reversible) (No11) (HMR_1054_REVNo11)
   2.8935e-08 prot_Q03013 [extracellular] + pmet_HMR_1054_REV [peroxisome] → GSH [peroxisome] + hepoxilin A3 [peroxisome]
   Genes: GSTM4

436. (reversible) (No12) (HMR_1054_REVNo12)
   2.8935e-08 prot_O15217 [extracellular] + pmet_HMR_1054_REV [peroxisome] → GSH [peroxisome] + hepoxilin A3 [peroxisome]
   Genes: GSTA4

437. (reversible) (No13) (HMR_1054_REVNo13)
   2.8935e-08 prot_Q9Y2Q3 [extracellular] + pmet_HMR_1054_REV [peroxisome] → GSH [peroxisome] + hepoxilin A3 [peroxisome]
   Genes: GSTK1

438. (reversible) (No14) (HMR_1054_REVNo14)
   2.8935e-08 prot_P28161 [extracellular] + pmet_HMR_1054_REV [peroxisome] → GSH [peroxisome] + hepoxilin A3 [peroxisome]
   Genes: GSTM2

439. (reversible) (No15) (HMR_1054_REVNo15)
   2.8935e-08 prot_P08263 [extracellular] + pmet_HMR_1054_REV [peroxisome] → GSH [peroxisome] + hepoxilin A3 [peroxisome]
   Genes: GSTA1

440. (No2) (HMR_1054No2)
   2.0276e-07 prot_P09211 [extracellular] + pmet_HMR_1054 [peroxisome] → hepoxilin A3-c [peroxisome]
   Genes: GSTP1

441. (No3) (HMR_1054No3)
   2.0276e-07 prot_Q99735 [extracellular] + pmet_HMR_1054 [peroxisome] → hepoxilin A3-c [peroxisome]
   Genes: MGST2

442. (No4) (HMR_1054No4)
   2.0276e-07 prot_O43708 [extracellular] + pmet_HMR_1054 [peroxisome] → hepoxilin A3-c [peroxisome]
   Genes: GSTZ1

443. (No5) (HMR_1054No5)
   2.0276e-07 prot_P0CG30 [extracellular] + pmet_HMR_1054 [peroxisome] → hepoxilin A3-c [peroxisome]
   Genes: GSTT2B

444. (No6) (HMR_1054No6)
   2.0276e-07 prot_P09488 [extracellular] + pmet_HMR_1054 [peroxisome] → hepoxilin A3-c [peroxisome]
   Genes: GSTM1

445. (No7) (HMR_1054No7)
   2.0276e-07 prot_P21266 [extracellular] + pmet_HMR_1054 [peroxisome] → hepoxilin A3-c [peroxisome]
   Genes: GSTM3

446. (No8) (HMR_1054No8)
   2.0276e-07 prot_O14880 [extracellular] + pmet_HMR_1054 [peroxisome] → hepoxilin A3-c [peroxisome]
   Genes: MGST3

447. (No9) (HMR_1054No9)
   3.7037e-06 prot_O14684 [extracellular] + pmet_HMR_1054 [peroxisome] → hepoxilin A3-c [peroxisome]
   Genes: PTGES

448. (No10) (HMR_1054No10)
   2.0276e-07 prot_P78417 [extracellular] + pmet_HMR_1054 [peroxisome] → hepoxilin A3-c [peroxisome]
   Genes: GSTO1

449. (No11) (HMR_1054No11)
   2.0276e-07 prot_Q03013 [extracellular] + pmet_HMR_1054 [peroxisome] → hepoxilin A3-c [peroxisome]
   Genes: GSTM4

450. (No12) (HMR_1054No12)
   2.0276e-07 prot_O15217 [extracellular] + pmet_HMR_1054 [peroxisome] → hepoxilin A3-c [peroxisome]
   Genes: GSTA4

451. (No13) (HMR_1054No13)
   2.0276e-07 prot_Q9Y2Q3 [extracellular] + pmet_HMR_1054 [peroxisome] → hepoxilin A3-c [peroxisome]
   Genes: GSTK1

452. (No14) (HMR_1054No14)
   2.0276e-07 prot_P28161 [extracellular] + pmet_HMR_1054 [peroxisome] → hepoxilin A3-c [peroxisome]
   Genes: GSTM2

453. (No15) (HMR_1054No15)
   2.0276e-07 prot_P08263 [extracellular] + pmet_HMR_1054 [peroxisome] → hepoxilin A3-c [peroxisome]
   Genes: GSTA1

454. (No2) (HMR_1048No2)
   1.3275e-08 prot_P30041 [extracellular] + pmet_HMR_1048 [peroxisome] → hepoxilin A3 [peroxisome]
   Genes: PRDX6

455. (No3) (HMR_1048No3)
   4.1459e-07 prot_Q8TED1 [extracellular] + pmet_HMR_1048 [peroxisome] → hepoxilin A3 [peroxisome]
   Genes: GPX8

456. (No4) (HMR_1048No4)
   3.0525e-06 prot_P36969 [extracellular] + pmet_HMR_1048 [peroxisome] → hepoxilin A3 [peroxisome]
   Genes: GPX4

457. (No5) (HMR_1048No5)
   4.1459e-07 prot_P07203 [extracellular] + pmet_HMR_1048 [peroxisome] → hepoxilin A3 [peroxisome]
   Genes: GPX1

458. (arm) (arm_HMR_1049)
   12(S)-HPETE → pmet_HMR_1049  (endoplasmic reticulum)
   Genes: GPX7 or PRDX6 or GPX8 or GPX4 or GPX1

459. (No1) (HMR_1049No1)
   4.1459e-07 prot_Q96SL4 [extracellular] + pmet_HMR_1049 [endoplasmic reticulum] → hepoxilin A3 [endoplasmic reticulum]
   Genes: GPX7

460. (No1) (HMR_1057No1)
   H2O [endoplasmic reticulum] + hepoxilin A3 [endoplasmic reticulum] + 0.00020745 prot_P07099 [extracellular] → trioxilin A3 [endoplasmic reticulum]
   Genes: EPHX1

461. (reversible) (No1) (HMR_1057_REVNo1)
   trioxilin A3 [endoplasmic reticulum] + 0.00020745 prot_P07099 [extracellular] → H2O [endoplasmic reticulum] + hepoxilin A3 [endoplasmic reticulum]
   Genes: EPHX1

462. (reversible) (arm) (arm_HMR_1049_REV)
   hepoxilin A3 → pmet_HMR_1049_REV  (endoplasmic reticulum)
   Genes: GPX7 or PRDX6 or GPX8 or GPX4 or GPX1

463. (reversible) (No1) (HMR_1049_REVNo1)
   4.1459e-07 prot_Q96SL4 [extracellular] + pmet_HMR_1049_REV [endoplasmic reticulum] → 12(S)-HPETE [endoplasmic reticulum]
   Genes: GPX7

464. (reversible) (No2) (HMR_1049_REVNo2)
   1.3275e-08 prot_P30041 [extracellular] + pmet_HMR_1049_REV [endoplasmic reticulum] → 12(S)-HPETE [endoplasmic reticulum]
   Genes: PRDX6

465. (reversible) (No3) (HMR_1049_REVNo3)
   4.1459e-07 prot_Q8TED1 [extracellular] + pmet_HMR_1049_REV [endoplasmic reticulum] → 12(S)-HPETE [endoplasmic reticulum]
   Genes: GPX8

466. (reversible) (No4) (HMR_1049_REVNo4)
   3.0525e-06 prot_P36969 [extracellular] + pmet_HMR_1049_REV [endoplasmic reticulum] → 12(S)-HPETE [endoplasmic reticulum]
   Genes: GPX4

467. (reversible) (No5) (HMR_1049_REVNo5)
   4.1459e-07 prot_P07203 [extracellular] + pmet_HMR_1049_REV [endoplasmic reticulum] → 12(S)-HPETE [endoplasmic reticulum]
   Genes: GPX1

468. (No2) (HMR_1049No2)
   1.3275e-08 prot_P30041 [extracellular] + pmet_HMR_1049 [endoplasmic reticulum] → hepoxilin A3 [endoplasmic reticulum]
   Genes: PRDX6

469. (No3) (HMR_1049No3)
   4.1459e-07 prot_Q8TED1 [extracellular] + pmet_HMR_1049 [endoplasmic reticulum] → hepoxilin A3 [endoplasmic reticulum]
   Genes: GPX8

470. (No4) (HMR_1049No4)
   3.0525e-06 prot_P36969 [extracellular] + pmet_HMR_1049 [endoplasmic reticulum] → hepoxilin A3 [endoplasmic reticulum]
   Genes: GPX4

471. (No5) (HMR_1049No5)
   4.1459e-07 prot_P07203 [extracellular] + pmet_HMR_1049 [endoplasmic reticulum] → hepoxilin A3 [endoplasmic reticulum]
   Genes: GPX1

472. (arm) (arm_HMR_1074)
   12(S)-HETE + H+ + NADH → pmet_HMR_1074  (cytosol)
   Genes: PTGR1 or HSD17B12

473. (No1) (HMR_1074No1)
   pmet_HMR_1074 [cytosol] + 3.7037e-06 prot_Q14914 [extracellular] → 12-hetre [cytosol] + NAD+ [cytosol]
   Genes: PTGR1

474. (reversible) (arm) (arm_HMR_1074_REV)
   12-hetre + NAD+ → pmet_HMR_1074_REV  (cytosol)
   Genes: PTGR1 or HSD17B12

475. (reversible) (No1) (HMR_1074_REVNo1)
   0.00057249 prot_Q14914 [extracellular] + pmet_HMR_1074_REV [cytosol] → 12(S)-HETE [cytosol] + H+ [cytosol] + NADH [cytosol]
   Genes: PTGR1

476. (reversible) (No2) (HMR_1074_REVNo2)
   4.7893e-05 prot_Q53GQ0 [extracellular] + pmet_HMR_1074_REV [cytosol] → 12(S)-HETE [cytosol] + H+ [cytosol] + NADH [cytosol]
   Genes: HSD17B12

477. (No2) (HMR_1074No2)
   4.7893e-05 prot_Q53GQ0 [extracellular] + pmet_HMR_1074 [cytosol] → 12-hetre [cytosol] + NAD+ [cytosol]
   Genes: HSD17B12